One subsystem of Gut microbiome atlas model msp_0506, a genome-scale metabolic model of Dorea formicigenerans (metagenomic species pangenome msp_0506): 9 reactions.
The model file names no subsystems; reactions are grouped by the subsystem or pathway that their identifiers have in BiGG, VMH, KEGG or MetaCyc, so a group may be only a fragment of its pathway.

1. Oxalosuccinate:NADP+ oxidoreductase (decarboxylating), EC 1.1.1.42
   H+ + Oxalosuccinate → CO2 + 2-Oxoglutarate  (cytosol)

2. 2-oxoglutarate:ferredoxin oxidoreductase (decarboxylating), EC 1.2.7.3
   CoA + 2-Oxoglutarate + 2 Oxidizedferredoxin → CO2 + 2 H+ + Succinyl-CoA + 2 Reducedferredoxin  (cytosol)

3. Pyruvate:carbon-dioxide ligase (ADP-forming), EC 6.4.1.1
   ATP + Pyruvate + H2CO3 ⇌ ADP + Phosphate + Oxaloacetate + H+  (cytosol)

4. Citrate oxaloacetate-lyase ((pro-3S)-CH2COO- -> acetyl-CoA), EC 2.3.3.1, 2.3.3.3, 4.1.3.7
   H2O + Acetyl-CoA + Oxaloacetate → CoA + H+ + Citrate  (cytosol)

5. citrate hydro-lyase, EC 4.2.1.3, 4.2.1.4
   Citrate ⇌ H2O + cis-Aconitate  (cytosol)

6. isocitrate hydro-lyase, EC 4.2.1.3
   Isocitrate ⇌ H2O + cis-Aconitate  (cytosol)

7. (S)-Malate hydro-lyase, EC 4.2.1.2
   L-Malate ⇌ H2O + Fumarate  (cytosol)

8. Succinate:ubiquinone oxidoreductase, EC 1.3.5.1
   Succinate + Q ⇌ Fumarate + QH2  (cytosol)

9. Isocitrate:NADP+ oxidoreductase (decarboxylating), EC 1.1.1.42
   NADPH + H+ + Oxalosuccinate → NADP + Isocitrate  (cytosol)

Subsystem: Citrate cycle (TCA cycle)